One subsystem of Model Exported from COBRA Toolbox (emilpaulitz/PCM), a genome-scale metabolic model of an organism or community that the file does not name: 8 reactions and 68 genes.

- NADH + H+, proton + 2 Monodehydroascorbate => NAD+ + 2 Ascorbate in the chloroplast. NADH:monodehydroascorbate oxidoreductase (EC 1.6.5.4), encoded by ATIshikawa_1G56920.
- Hydrogen peroxide + Ascorbate => 2 H2O, water + Dehydroascorbate in the chloroplast. L-ascorbate:hydrogen-peroxide oxidoreductase (EC 1.11.1.11), encoded by ATIshikawa_1G69520 or ATIshikawa_4G16180.
- 2 H2O, water [chloroplast] + 4 H+, proton [chloroplast] + 4 Photon [chloroplast] + 2 Plastoquinone-9 [chloroplast] => O2, oxygen [chloroplast] + 2 Plastoquinol-9 [chloroplast] + 4 H+, proton [thylakoidLumen]. photosystem II (EC 1.10.3.9), encoded by ((ATIshikawa_CG10010 or ATIshikawa_CG10140 or ATIshikawa_CG10250) and AtCg00070 and AtCg00080 and AtCg00220 and ATIshikawa_CG10200 and (ATIshikawa_CG10210 or ATIshikawa_CG10300 or ATIshikawa_CG10440 or ATIshikawa_CG10510 or ATIshikawa_CG10640 or ATIshikawa_CG10790) and AtCg00300 and AtCg00550 and AtCg00560 and AtCg00570 and ATIshikawa_CG11170 and (ATIshikawa_CG11180 or ATIshikawa_CG11340 or ATIshikawa_CG11460) and AtCg00690 and AtCg00700 and (ATIshikawa_CG11190 or ATIshikawa_CG11350 or ATIshikawa_CG11470) and ATIshikawa_1G15610 and ATIshikawa_1G42930 and ATIshikawa_1G60460 and ATIshikawa_1G71010 and ATIshikawa_2G14360 and ATIshikawa_2G29790 and ATIshikawa_3G30240 and (ATIshikawa_3G46160 or ATIshikawa_5G64990) and ATIshikawa_4G14180) or ((ATIshikawa_CG10010 or ATIshikawa_CG10140 or ATIshikawa_CG10250) and AtCg00070 and AtCg00080 and AtCg00220 and ATIshikawa_CG10200 and (ATIshikawa_CG10210 or ATIshikawa_CG10300 or ATIshikawa_CG10440 or ATIshikawa_CG10510 or ATIshikawa_CG10640 or ATIshikawa_CG10790) and AtCg00300 and AtCg00550 and AtCg00560 and AtCg00570 and ATIshikawa_CG11170 and (ATIshikawa_CG11180 or ATIshikawa_CG11340 or ATIshikawa_CG11460) and AtCg00690 and AtCg00700 and (ATIshikawa_CG11190 or ATIshikawa_CG11350 or ATIshikawa_CG11470) and ATIshikawa_1G15610 and ATIshikawa_1G42930 and ATIshikawa_1G60460 and ATIshikawa_1G71010 and ATIshikawa_2G14360 and ATIshikawa_2G29790 and ATIshikawa_3G30240 and (ATIshikawa_3G46160 or ATIshikawa_5G64990) and ATIshikawa_4G28850) or ((ATIshikawa_CG10010 or ATIshikawa_CG10140 or ATIshikawa_CG10250) and AtCg00070 and AtCg00080 and AtCg00220 and ATIshikawa_CG10200 and (ATIshikawa_CG10210 or ATIshikawa_CG10300 or ATIshikawa_CG10440 or ATIshikawa_CG10510 or ATIshikawa_CG10640 or ATIshikawa_CG10790) and AtCg00300 and AtCg00550 and AtCg00560 and AtCg00570 and ATIshikawa_CG11170 and (ATIshikawa_CG11180 or ATIshikawa_CG11340 or ATIshikawa_CG11460) and AtCg00690 and AtCg00700 and (ATIshikawa_CG11190 or ATIshikawa_CG11350 or ATIshikawa_CG11470) and ATIshikawa_1G15610 and ATIshikawa_1G42930 and ATIshikawa_1G60460 and ATIshikawa_1G71010 and ATIshikawa_2G14360 and ATIshikawa_2G29790 and ATIshikawa_3G30240 and ATIshikawa_4G14180 and (ATIshikawa_3G46160 or ATIshikawa_5G64990)) or ((ATIshikawa_CG10010 or ATIshikawa_CG10140 or ATIshikawa_CG10250) and AtCg00070 and AtCg00080 and AtCg00220 and ATIshikawa_CG10200 and (ATIshikawa_CG10210 or ATIshikawa_CG10300 or ATIshikawa_CG10440 or ATIshikawa_CG10510 or ATIshikawa_CG10640 or ATIshikawa_CG10790) and AtCg00300 and AtCg00550 and AtCg00560 and AtCg00570 and ATIshikawa_CG11170 and (ATIshikawa_CG11180 or ATIshikawa_CG11340 or ATIshikawa_CG11460) and AtCg00690 and AtCg00700 and (ATIshikawa_CG11190 or ATIshikawa_CG11350 or ATIshikawa_CG11470) and ATIshikawa_1G15610 and ATIshikawa_1G42930 and ATIshikawa_1G60460 and ATIshikawa_1G71010 and ATIshikawa_2G14360 and ATIshikawa_2G29790 and ATIshikawa_3G30240 and ATIshikawa_4G28850 and (ATIshikawa_3G46160 or ATIshikawa_5G64990)).
- 2 H+, proton + 2 Superoxide <=> O2, oxygen + Hydrogen peroxide in the chloroplast. superoxide:superoxide oxidoreductase (EC 1.15.1.1), encoded by ATIshikawa_2G27570.
- O2, oxygen + Reduced ferredoxin => Oxidized ferredoxin + Superoxide in the chloroplast. Mehler reaction, oxygen reduction from PSI (EC 1.97.1.12), encoded by ((ATIshikawa_CG10320 or ATIshikawa_CG10460 or ATIshikawa_CG10530 or ATIshikawa_CG10660 or ATIshikawa_CG10810) and (ATIshikawa_CG10320 or ATIshikawa_CG10470 or ATIshikawa_CG10540 or ATIshikawa_CG10670 or ATIshikawa_CG10820 or ATIshikawa_CG10950 or ATIshikawa_CG11060) and AtCg00510 and AtCg00630 and AtCg01060 and (ATIshikawa_1G12090 or ATIshikawa_4G13100) and ATIshikawa_1G17260 and ATIshikawa_1G37180 and ATIshikawa_1G38110 and (ATIshikawa_1G47890 or ATIshikawa_3G25250) and ATIshikawa_1G51060 and ATIshikawa_2G20310 and ATIshikawa_2G45920 and ATIshikawa_4G20040 and ATIshikawa_5G62350) or ((ATIshikawa_CG10320 or ATIshikawa_CG10460 or ATIshikawa_CG10530 or ATIshikawa_CG10660 or ATIshikawa_CG10810) and (ATIshikawa_CG10320 or ATIshikawa_CG10470 or ATIshikawa_CG10540 or ATIshikawa_CG10670 or ATIshikawa_CG10820 or ATIshikawa_CG10950 or ATIshikawa_CG11060) and AtCg00510 and AtCg00630 and AtCg01060 and (ATIshikawa_1G12090 or ATIshikawa_4G13100) and ATIshikawa_1G17260 and ATIshikawa_1G37180 and ATIshikawa_1G38110 and ATIshikawa_1G51060 and ATIshikawa_2G20310 and ATIshikawa_2G45920 and (ATIshikawa_1G47890 or ATIshikawa_3G25250) and ATIshikawa_4G20040 and ATIshikawa_5G62350) or ((ATIshikawa_CG10320 or ATIshikawa_CG10460 or ATIshikawa_CG10530 or ATIshikawa_CG10660 or ATIshikawa_CG10810) and (ATIshikawa_CG10320 or ATIshikawa_CG10470 or ATIshikawa_CG10540 or ATIshikawa_CG10670 or ATIshikawa_CG10820 or ATIshikawa_CG10950 or ATIshikawa_CG11060) and AtCg00510 and AtCg00630 and AtCg01060 and (ATIshikawa_1G12090 or ATIshikawa_4G13100) and ATIshikawa_1G17260 and ATIshikawa_1G37180 and ATIshikawa_1G38110 and (ATIshikawa_1G47890 or ATIshikawa_3G25250) and ATIshikawa_1G51060 and ATIshikawa_2G45920 and ATIshikawa_4G20040 and ATIshikawa_4G36410 and ATIshikawa_5G62350) or ((ATIshikawa_CG10320 or ATIshikawa_CG10460 or ATIshikawa_CG10530 or ATIshikawa_CG10660 or ATIshikawa_CG10810) and (ATIshikawa_CG10320 or ATIshikawa_CG10470 or ATIshikawa_CG10540 or ATIshikawa_CG10670 or ATIshikawa_CG10820 or ATIshikawa_CG10950 or ATIshikawa_CG11060) and AtCg00510 and AtCg00630 and AtCg01060 and ATIshikawa_1G17260 and ATIshikawa_1G37180 and ATIshikawa_1G38110 and (ATIshikawa_1G47890 or ATIshikawa_3G25250) and ATIshikawa_1G51060 and ATIshikawa_2G20310 and ATIshikawa_2G45920 and (ATIshikawa_1G12090 or ATIshikawa_4G13100) and ATIshikawa_4G20040 and ATIshikawa_5G62350) or ((ATIshikawa_CG10320 or ATIshikawa_CG10460 or ATIshikawa_CG10530 or ATIshikawa_CG10660 or ATIshikawa_CG10810) and (ATIshikawa_CG10320 or ATIshikawa_CG10470 or ATIshikawa_CG10540 or ATIshikawa_CG10670 or ATIshikawa_CG10820 or ATIshikawa_CG10950 or ATIshikawa_CG11060) and AtCg00510 and AtCg00630 and AtCg01060 and (ATIshikawa_1G12090 or ATIshikawa_4G13100) and ATIshikawa_1G17260 and ATIshikawa_1G37180 and ATIshikawa_1G38110 and ATIshikawa_1G51060 and ATIshikawa_2G45920 and (ATIshikawa_1G47890 or ATIshikawa_3G25250) and ATIshikawa_4G20040 and ATIshikawa_4G36410 and ATIshikawa_5G62350) or ((ATIshikawa_CG10320 or ATIshikawa_CG10460 or ATIshikawa_CG10530 or ATIshikawa_CG10660 or ATIshikawa_CG10810) and (ATIshikawa_CG10320 or ATIshikawa_CG10470 or ATIshikawa_CG10540 or ATIshikawa_CG10670 or ATIshikawa_CG10820 or ATIshikawa_CG10950 or ATIshikawa_CG11060) and AtCg00510 and AtCg00630 and AtCg01060 and ATIshikawa_1G17260 and ATIshikawa_1G37180 and ATIshikawa_1G38110 and ATIshikawa_1G51060 and ATIshikawa_2G20310 and ATIshikawa_2G45920 and (ATIshikawa_1G47890 or ATIshikawa_3G25250) and (ATIshikawa_1G12090 or ATIshikawa_4G13100) and ATIshikawa_4G20040 and ATIshikawa_5G62350) or ((ATIshikawa_CG10320 or ATIshikawa_CG10460 or ATIshikawa_CG10530 or ATIshikawa_CG10660 or ATIshikawa_CG10810) and (ATIshikawa_CG10320 or ATIshikawa_CG10470 or ATIshikawa_CG10540 or ATIshikawa_CG10670 or ATIshikawa_CG10820 or ATIshikawa_CG10950 or ATIshikawa_CG11060) and AtCg00510 and AtCg00630 and AtCg01060 and ATIshikawa_1G17260 and ATIshikawa_1G37180 and ATIshikawa_1G38110 and (ATIshikawa_1G47890 or ATIshikawa_3G25250) and ATIshikawa_1G51060 and ATIshikawa_2G45920 and (ATIshikawa_1G12090 or ATIshikawa_4G13100) and ATIshikawa_4G20040 and ATIshikawa_4G36410 and ATIshikawa_5G62350) or ((ATIshikawa_CG10320 or ATIshikawa_CG10460 or ATIshikawa_CG10530 or ATIshikawa_CG10660 or ATIshikawa_CG10810) and (ATIshikawa_CG10320 or ATIshikawa_CG10470 or ATIshikawa_CG10540 or ATIshikawa_CG10670 or ATIshikawa_CG10820 or ATIshikawa_CG10950 or ATIshikawa_CG11060) and AtCg00510 and AtCg00630 and AtCg01060 and ATIshikawa_1G17260 and ATIshikawa_1G37180 and ATIshikawa_1G38110 and ATIshikawa_1G51060 and ATIshikawa_2G45920 and (ATIshikawa_1G47890 or ATIshikawa_3G25250) and (ATIshikawa_1G12090 or ATIshikawa_4G13100) and ATIshikawa_4G20040 and ATIshikawa_4G36410 and ATIshikawa_5G62350).
- Oxidized ferredoxin + Photon + Reduced plastocyanin => Reduced ferredoxin + Oxidized plastocyanin in the chloroplast. photosystem I (EC 1.97.1.12), encoded by ((ATIshikawa_CG10320 or ATIshikawa_CG10460 or ATIshikawa_CG10530 or ATIshikawa_CG10660 or ATIshikawa_CG10810) and (ATIshikawa_CG10320 or ATIshikawa_CG10470 or ATIshikawa_CG10540 or ATIshikawa_CG10670 or ATIshikawa_CG10820 or ATIshikawa_CG10950 or ATIshikawa_CG11060) and AtCg00510 and AtCg00630 and AtCg01060 and (ATIshikawa_1G12090 or ATIshikawa_4G13100) and ATIshikawa_1G17260 and ATIshikawa_1G37180 and ATIshikawa_1G38110 and (ATIshikawa_1G47890 or ATIshikawa_3G25250) and ATIshikawa_1G51060 and ATIshikawa_2G20310 and ATIshikawa_2G45920 and ATIshikawa_4G20040 and ATIshikawa_5G62350) or ((ATIshikawa_CG10320 or ATIshikawa_CG10460 or ATIshikawa_CG10530 or ATIshikawa_CG10660 or ATIshikawa_CG10810) and (ATIshikawa_CG10320 or ATIshikawa_CG10470 or ATIshikawa_CG10540 or ATIshikawa_CG10670 or ATIshikawa_CG10820 or ATIshikawa_CG10950 or ATIshikawa_CG11060) and AtCg00510 and AtCg00630 and AtCg01060 and (ATIshikawa_1G12090 or ATIshikawa_4G13100) and ATIshikawa_1G17260 and ATIshikawa_1G37180 and ATIshikawa_1G38110 and ATIshikawa_1G51060 and ATIshikawa_2G20310 and ATIshikawa_2G45920 and (ATIshikawa_1G47890 or ATIshikawa_3G25250) and ATIshikawa_4G20040 and ATIshikawa_5G62350) or ((ATIshikawa_CG10320 or ATIshikawa_CG10460 or ATIshikawa_CG10530 or ATIshikawa_CG10660 or ATIshikawa_CG10810) and (ATIshikawa_CG10320 or ATIshikawa_CG10470 or ATIshikawa_CG10540 or ATIshikawa_CG10670 or ATIshikawa_CG10820 or ATIshikawa_CG10950 or ATIshikawa_CG11060) and AtCg00510 and AtCg00630 and AtCg01060 and (ATIshikawa_1G12090 or ATIshikawa_4G13100) and ATIshikawa_1G17260 and ATIshikawa_1G37180 and ATIshikawa_1G38110 and (ATIshikawa_1G47890 or ATIshikawa_3G25250) and ATIshikawa_1G51060 and ATIshikawa_2G45920 and ATIshikawa_4G20040 and ATIshikawa_4G36410 and ATIshikawa_5G62350) or ((ATIshikawa_CG10320 or ATIshikawa_CG10460 or ATIshikawa_CG10530 or ATIshikawa_CG10660 or ATIshikawa_CG10810) and (ATIshikawa_CG10320 or ATIshikawa_CG10470 or ATIshikawa_CG10540 or ATIshikawa_CG10670 or ATIshikawa_CG10820 or ATIshikawa_CG10950 or ATIshikawa_CG11060) and AtCg00510 and AtCg00630 and AtCg01060 and ATIshikawa_1G17260 and ATIshikawa_1G37180 and ATIshikawa_1G38110 and (ATIshikawa_1G47890 or ATIshikawa_3G25250) and ATIshikawa_1G51060 and ATIshikawa_2G20310 and ATIshikawa_2G45920 and (ATIshikawa_1G12090 or ATIshikawa_4G13100) and ATIshikawa_4G20040 and ATIshikawa_5G62350) or ((ATIshikawa_CG10320 or ATIshikawa_CG10460 or ATIshikawa_CG10530 or ATIshikawa_CG10660 or ATIshikawa_CG10810) and (ATIshikawa_CG10320 or ATIshikawa_CG10470 or ATIshikawa_CG10540 or ATIshikawa_CG10670 or ATIshikawa_CG10820 or ATIshikawa_CG10950 or ATIshikawa_CG11060) and AtCg00510 and AtCg00630 and AtCg01060 and (ATIshikawa_1G12090 or ATIshikawa_4G13100) and ATIshikawa_1G17260 and ATIshikawa_1G37180 and ATIshikawa_1G38110 and ATIshikawa_1G51060 and ATIshikawa_2G45920 and (ATIshikawa_1G47890 or ATIshikawa_3G25250) and ATIshikawa_4G20040 and ATIshikawa_4G36410 and ATIshikawa_5G62350) or ((ATIshikawa_CG10320 or ATIshikawa_CG10460 or ATIshikawa_CG10530 or ATIshikawa_CG10660 or ATIshikawa_CG10810) and (ATIshikawa_CG10320 or ATIshikawa_CG10470 or ATIshikawa_CG10540 or ATIshikawa_CG10670 or ATIshikawa_CG10820 or ATIshikawa_CG10950 or ATIshikawa_CG11060) and AtCg00510 and AtCg00630 and AtCg01060 and ATIshikawa_1G17260 and ATIshikawa_1G37180 and ATIshikawa_1G38110 and ATIshikawa_1G51060 and ATIshikawa_2G20310 and ATIshikawa_2G45920 and (ATIshikawa_1G47890 or ATIshikawa_3G25250) and (ATIshikawa_1G12090 or ATIshikawa_4G13100) and ATIshikawa_4G20040 and ATIshikawa_5G62350) or ((ATIshikawa_CG10320 or ATIshikawa_CG10460 or ATIshikawa_CG10530 or ATIshikawa_CG10660 or ATIshikawa_CG10810) and (ATIshikawa_CG10320 or ATIshikawa_CG10470 or ATIshikawa_CG10540 or ATIshikawa_CG10670 or ATIshikawa_CG10820 or ATIshikawa_CG10950 or ATIshikawa_CG11060) and AtCg00510 and AtCg00630 and AtCg01060 and ATIshikawa_1G17260 and ATIshikawa_1G37180 and ATIshikawa_1G38110 and (ATIshikawa_1G47890 or ATIshikawa_3G25250) and ATIshikawa_1G51060 and ATIshikawa_2G45920 and (ATIshikawa_1G12090 or ATIshikawa_4G13100) and ATIshikawa_4G20040 and ATIshikawa_4G36410 and ATIshikawa_5G62350) or ((ATIshikawa_CG10320 or ATIshikawa_CG10460 or ATIshikawa_CG10530 or ATIshikawa_CG10660 or ATIshikawa_CG10810) and (ATIshikawa_CG10320 or ATIshikawa_CG10470 or ATIshikawa_CG10540 or ATIshikawa_CG10670 or ATIshikawa_CG10820 or ATIshikawa_CG10950 or ATIshikawa_CG11060) and AtCg00510 and AtCg00630 and AtCg01060 and ATIshikawa_1G17260 and ATIshikawa_1G37180 and ATIshikawa_1G38110 and ATIshikawa_1G51060 and ATIshikawa_2G45920 and (ATIshikawa_1G47890 or ATIshikawa_3G25250) and (ATIshikawa_1G12090 or ATIshikawa_4G13100) and ATIshikawa_4G20040 and ATIshikawa_4G36410 and ATIshikawa_5G62350).
- 2 Monodehydroascorbate <=> Ascorbate + Dehydroascorbate in the chloroplast. rxn02280 (EC 1.11.1.11), encoded by ATIshikawa_1G69520 or ATIshikawa_4G16180.
- Hydrogen peroxide + 2 Ascorbate => 2 H2O, water + 2 Monodehydroascorbate in the chloroplast. L-ascorbate peroxidase (EC 1.11.1.11), encoded by ATIshikawa_1G69520 or ATIshikawa_4G16180.

Genes: ATIshikawa_1G56920, ATIshikawa_2G27570, ATIshikawa_1G69520, ATIshikawa_4G16180, ATIshikawa_CG10320, ATIshikawa_CG10460, ATIshikawa_CG10530, ATIshikawa_CG10660, ATIshikawa_CG10810, ATIshikawa_CG10470, ATIshikawa_CG10540, ATIshikawa_CG10670, ATIshikawa_CG10820, ATIshikawa_CG10950, ATIshikawa_CG11060, AtCg00510, AtCg00630, AtCg01060, ATIshikawa_1G12090, ATIshikawa_4G13100, ATIshikawa_1G17260, ATIshikawa_1G37180, ATIshikawa_1G38110, ATIshikawa_1G47890, ATIshikawa_3G25250, ATIshikawa_1G51060, ATIshikawa_2G20310, ATIshikawa_2G45920, ATIshikawa_4G20040, ATIshikawa_5G62350, ATIshikawa_4G36410, ATIshikawa_CG10010, ATIshikawa_CG10140, ATIshikawa_CG10250, AtCg00070, AtCg00080, AtCg00220, ATIshikawa_CG10200, ATIshikawa_CG10210, ATIshikawa_CG10300, ATIshikawa_CG10440, ATIshikawa_CG10510, ATIshikawa_CG10640, ATIshikawa_CG10790, AtCg00300, AtCg00550, AtCg00560, AtCg00570, ATIshikawa_CG11170, ATIshikawa_CG11180, ATIshikawa_CG11340, ATIshikawa_CG11460, AtCg00690, AtCg00700, ATIshikawa_CG11190, ATIshikawa_CG11350, ATIshikawa_CG11470, ATIshikawa_1G15610, ATIshikawa_1G42930, ATIshikawa_1G60460, ATIshikawa_1G71010, ATIshikawa_2G14360, ATIshikawa_2G29790, ATIshikawa_3G30240, ATIshikawa_3G46160, ATIshikawa_5G64990, ATIshikawa_4G14180, ATIshikawa_4G28850

Subsystem: Water-water cycle